AGORA2 Salmonella enterica subsp enterica serovar Enteritidis str SARB17: Sphingolipid metabolism
Organism: Salmonella enterica subsp enterica serovar Enteritidis str SARB17
7 reactions and 5 genes.

1. Phosphatidate Phosphatase, EC 3.1.3.4
   ceramide 1-phosphate(2-) + H2O -> N-acylsphingosine + phosphate  (cytosol)
   Genes: WP_001727070.1

2. Sphingomyelin Synthase (Homo Sapiens)
   N-acylsphingosine + Phosphatidylcholine -> diglyceride + sphingomyelin betaine  (cytosol)
   Genes: WP_000458893.1
   MetaNetX MNXR104453

3. Sphingomyelin Phosphodiesterase, EC 3.1.4.12
   H2O + sphingomyelin betaine -> choline phosphate(1-) + N-acylsphingosine + H+  (cytosol)
   Genes: WP_001727674.1 or SEEERB17_RS33220

4. S-Adenosyl-L-Methionine:Phosphodimethylethanolamine N-Methyltransferase, EC 2.1.1.103
   Phosphodimethylethanolamine + S-Adenosyl-L-methionine <-> S-Adenosyl-L-homocysteine + choline phosphate(1-)  (cytosol)
   Genes: WP_001727008.1
   KEGG R06869; MetaNetX MNXR105386

5. S-Adenosyl-L-Methionine:Methylethanolamine Phosphate N-Methyltransferase, EC 2.1.1.103
   N-methylethanolaminium phosphate(1-) + S-Adenosyl-L-methionine <-> Phosphodimethylethanolamine + S-Adenosyl-L-homocysteine + 2 H+  (cytosol)
   Genes: WP_001727008.1
   KEGG R06868; MetaNetX MNXR105385

6. Phosphatidate Phosphatase, EC 3.1.3.4
   H2O + sphingosine 1-phosphate(1-) -> phosphate + sphingosine(1+)  (cytosol)
   Genes: WP_001727070.1

7. 3-Sn-Phosphatidate Phosphohydrolase Sphingolipid Metabolism, EC 3.1.3.4
   H2O + (2S,3R)-2-azaniumyl-3-hydroxyoctadecyl phosphate -> phosphate + sphinganine(1+)  (cytosol)
   Genes: WP_001727070.1